One subsystem of AGORA2 Campylobacter jejuni subsp jejuni ICDCCJ07001, a genome-scale metabolic model of Campylobacter jejuni subsp jejuni ICDCCJ07001, version 2.01: 98 reactions and 5 genes.

1. 2-methylpropionyl-ACPmalonyl-[acyl-carrier-protein] C-acyltransferase (decarboxylating), EC 2.3.1.41
   2-methylpropionyl-ACP,isobutyryl-ACP + H+ + Malonyl-[acyl-carrier protein] → 4-methyl-3-oxo-pentanoyl-ACP + acyl carrier protein + CO2  (cytosol)
   Genes: (ICDCCJ07001_RS01555 or ICDCCJ07001_RS06625) and ICDCCJ07001_RS02150

2. 4-methyl-3-oxo-pentanoyl-ACPNADP+ oxidoreductase, EC 1.1.1.100
   4-methyl-3-oxo-pentanoyl-ACP + H+ + NADPH ⇌ 4-methyl-3-hydroxy-pentanoyl-ACP + NADP+  (cytosol)
   Genes: ICDCCJ07001_RS04165

3. 3-methylbutanoyl-ACPmalonyl-[acyl-carrier-protein] C-acyltransferase (decarboxylating), EC 2.3.1.41
   3-methylbutanoyl-ACP,isovaleryl-ACP + H+ + Malonyl-[acyl-carrier protein] → 5-methyl-3-oxo-hexanoyl-ACP + acyl carrier protein + CO2  (cytosol)
   Genes: (ICDCCJ07001_RS01555 or ICDCCJ07001_RS06625) and ICDCCJ07001_RS02150

4. 5-methyl-3-oxo-hexanoyl-ACPNADP+ oxidoreductase, EC 1.1.1.100
   5-methyl-3-oxo-hexanoyl-ACP + H+ + NADPH ⇌ 5-methyl-3-hydroxy-hexanoyl-ACP + NADP+  (cytosol)
   Genes: ICDCCJ07001_RS04165

5. 5-methyl-3-hydroxy-hexanoyl-ACP hydro-lyase, EC 4.2.1.59
   5-methyl-3-hydroxy-hexanoyl-ACP → 5-methyl-trans-hex-2-enoyl-ACP + H2O  (cytosol)

6. 5-methyl-trans-hex-2-enoyl-ACPNAD+ oxidoreductase (A-specific), EC 1.3.1.9
   5-methyl-trans-hex-2-enoyl-ACP + H+ + NADH → 5-methyl-hexanoyl-ACP + NAD+  (cytosol)
   Genes: ICDCCJ07001_RS07035

7. 5-methyl-hexanoyl-ACPmalonyl-[acyl-carrier-protein] C-acyltransferase (decarboxylating), EC 2.3.1.41
   5-methyl-hexanoyl-ACP + H+ + Malonyl-[acyl-carrier protein] → 7-methyl-3-oxo-octanoyl-ACP + acyl carrier protein + CO2  (cytosol)
   Genes: ICDCCJ07001_RS02150 and (ICDCCJ07001_RS01555 or ICDCCJ07001_RS06625)

8. 7-methyl-3-oxo-octanoyl-ACPNADP+ oxidoreductase, EC 1.1.1.100
   7-methyl-3-oxo-octanoyl-ACP + H+ + NADPH ⇌ 7-methyl-3-hydroxy-octanoyl-ACP + NADP+  (cytosol)
   Genes: ICDCCJ07001_RS04165

9. 7-methyl-3-hydroxy-octanoyl-ACP hydro-lyase, EC 4.2.1.59
   7-methyl-3-hydroxy-octanoyl-ACP → 7-methyl-trans-oct-2-enoyl-ACP + H2O  (cytosol)

10. 7-methyl-trans-oct-2-enoyl-ACPNAD+ oxidoreductase (A-specific), EC 1.3.1.9
   7-methyl-trans-oct-2-enoyl-ACP + H+ + NADH → 7-methyl-octanoyl-ACP + NAD+  (cytosol)
   Genes: ICDCCJ07001_RS07035

11. 7-methyl-octanoyl-ACPmalonyl-[acyl-carrier-protein] C-acyltransferase (decarboxylating), EC 2.3.1.41
   7-methyl-octanoyl-ACP + H+ + Malonyl-[acyl-carrier protein] → 9-methyl-3-oxo-decanoyl-ACP + acyl carrier protein + CO2  (cytosol)
   Genes: (ICDCCJ07001_RS01555 or ICDCCJ07001_RS06625) and ICDCCJ07001_RS02150

12. 9-methyl-3-oxo-decanoyl-ACPNADP+ oxidoreductase, EC 1.1.1.100
   9-methyl-3-oxo-decanoyl-ACP + H+ + NADPH ⇌ 9-methyl-3-hydroxy-decanoyl-ACP + NADP+  (cytosol)
   Genes: ICDCCJ07001_RS04165

13. 9-methyl-3-hydroxy-decanoyl-ACP hydro-lyase, EC 4.2.1.59
   9-methyl-3-hydroxy-decanoyl-ACP → 9-methyl-trans-dec-2-enoyl-ACP + H2O  (cytosol)

14. 9-methyl-trans-dec-2-enoyl-ACPNAD+ oxidoreductase (A-specific), EC 1.3.1.9
   9-methyl-trans-dec-2-enoyl-ACP + H+ + NADH → 9-methyl-decanoyl-ACP + NAD+  (cytosol)
   Genes: ICDCCJ07001_RS07035

15. 9-methyl-decanoyl-ACPmalonyl-[acyl-carrier-protein] C-acyltransferase (decarboxylating), EC 2.3.1.41
   9-methyl-decanoyl-ACP + H+ + Malonyl-[acyl-carrier protein] → 11-methyl-3-oxo-dodecanoyl-ACP + acyl carrier protein + CO2  (cytosol)
   Genes: ICDCCJ07001_RS02150 and (ICDCCJ07001_RS06625 or ICDCCJ07001_RS01555)

16. 11-methyl-3-oxo-dodecanoyl-ACPNADP+ oxidoreductase, EC 1.1.1.100
   11-methyl-3-oxo-dodecanoyl-ACP + H+ + NADPH ⇌ 11-methyl-3-hydroxy-dodecanoyl-ACP + NADP+  (cytosol)
   Genes: ICDCCJ07001_RS04165

17. 11-methyl-3-hydroxy-dodecanoyl-ACP hydro-lyase, EC 4.2.1.59
   11-methyl-3-hydroxy-dodecanoyl-ACP → 11-methyl-trans-dodec-2-enoyl-ACP + H2O  (cytosol)

18. 11-methyl-trans-dodec-2-enoyl-ACPNAD+ oxidoreductase (A-specific), EC 1.3.1.9
   11-methyl-trans-dodec-2-enoyl-ACP + H+ + NADH → 11-methyl-dodecanoyl-ACP + NAD+  (cytosol)
   Genes: ICDCCJ07001_RS07035

19. 11-methyl-dodecanoyl-ACPmalonyl-[acyl-carrier-protein] C-acyltransferase (decarboxylating), EC 2.3.1.41
   11-methyl-dodecanoyl-ACP + H+ + Malonyl-[acyl-carrier protein] → 13-methyl-3-oxo-tetra-decanoyl-ACP + acyl carrier protein + CO2  (cytosol)
   Genes: ICDCCJ07001_RS02150 and (ICDCCJ07001_RS01555 or ICDCCJ07001_RS06625)

20. 13-methyl-3-oxo-tetra-decanoyl-ACPNADP+ oxidoreductase, EC 1.1.1.100
   13-methyl-3-oxo-tetra-decanoyl-ACP + H+ + NADPH ⇌ 13-methyl-3-hydroxy-tetra-decanoyl-ACP + NADP+  (cytosol)
   Genes: ICDCCJ07001_RS04165

21. 13-methyl-3-hydroxy-tetra-decanoyl-ACP hydro-lyase, EC 4.2.1.59
   13-methyl-3-hydroxy-tetra-decanoyl-ACP → 13-methyl-trans-tetra-dec-2-enoyl-ACP + H2O  (cytosol)

22. 13-methyl-trans-tetra-dec-2-enoyl-ACPNAD+ oxidoreductase (A-specific), EC 1.3.1.9
   13-methyl-trans-tetra-dec-2-enoyl-ACP + H+ + NADH → 13-methyl-tetra-decanoyl-ACP + NAD+  (cytosol)
   Genes: ICDCCJ07001_RS07035

23. 13-methyl-tetra-decanoyl-ACPmalonyl-[acyl-carrier-protein] C-acyltransferase (decarboxylating), EC 2.3.1.41
   13-methyl-tetra-decanoyl-ACP + H+ + Malonyl-[acyl-carrier protein] → 15-methyl-3-oxo-hexa-decanoyl-ACP + acyl carrier protein + CO2  (cytosol)
   Genes: (ICDCCJ07001_RS06625 or ICDCCJ07001_RS01555) and ICDCCJ07001_RS02150

24. 15-methyl-3-oxo-hexa-decanoyl-ACPNADP+ oxidoreductase, EC 1.1.1.100
   15-methyl-3-oxo-hexa-decanoyl-ACP + H+ + NADPH ⇌ 15-methyl-3-hydroxy-hexa-decanoyl-ACP + NADP+  (cytosol)
   Genes: ICDCCJ07001_RS04165

25. 15-methyl-3-hydroxy-hexa-decanoyl-ACP hydro-lyase, EC 4.2.1.59
   15-methyl-3-hydroxy-hexa-decanoyl-ACP → 15-methyl-trans-hexa-dec-2-enoyl-ACP + H2O  (cytosol)

26. 15-methyl-trans-hexa-dec-2-enoyl-ACPNAD+ oxidoreductase (A-specific), EC 1.3.1.9
   15-methyl-trans-hexa-dec-2-enoyl-ACP + H+ + NADH → 15-methyl-hexa-decanoyl-ACP + NAD+  (cytosol)
   Genes: ICDCCJ07001_RS07035

27. 4-methyl-3-oxo-hexanoyl-ACPmalonyl-[acyl-carrier-protein] C-acyltransferase (decarboxylating), EC 2.3.1.41
   2-methylbutanoyl-ACP,2-methylbutyryl-ACP + H+ + Malonyl-[acyl-carrier protein] → 4-methyl-3-oxo-hexanoyl-ACP + acyl carrier protein + CO2  (cytosol)
   Genes: (ICDCCJ07001_RS06625 or ICDCCJ07001_RS01555) and ICDCCJ07001_RS02150

28. 4-methyl-3-oxo-hexanoyl-ACPNADP+ oxidoreductase, EC 1.1.1.100
   4-methyl-3-oxo-hexanoyl-ACP + H+ + NADPH ⇌ 4-methyl-3-hydroxy-hexanoyl-ACP + NADP+  (cytosol)
   Genes: ICDCCJ07001_RS04165

29. 4-methyl-3-hydroxy-hexanoyl-ACP hydro-lyase, EC 4.2.1.59
   4-methyl-3-hydroxy-hexanoyl-ACP → 4-methyl-trans-hex-2-enoyl-ACP + H2O  (cytosol)

30. 4-methyl-trans-hex-2-enoyl-ACPNAD+ oxidoreductase (A-specific), EC 1.3.1.9
   4-methyl-trans-hex-2-enoyl-ACP + H+ + NADH → 4-methyl-hexanoyl-ACP + NAD+  (cytosol)
   Genes: ICDCCJ07001_RS07035

31. 4-methyl-hexanoyl-ACPmalonyl-[acyl-carrier-protein] C-acyltransferase (decarboxylating), EC 2.3.1.41
   4-methyl-hexanoyl-ACP + H+ + Malonyl-[acyl-carrier protein] → 6-methyl-3-oxo-octanoyl-ACP + acyl carrier protein + CO2  (cytosol)
   Genes: ICDCCJ07001_RS02150 and (ICDCCJ07001_RS01555 or ICDCCJ07001_RS06625)

32. 6-methyl-3-oxo-octanoyl-ACPNADP+ oxidoreductase, EC 1.1.1.100
   6-methyl-3-oxo-octanoyl-ACP + H+ + NADPH ⇌ 6-methyl-3-hydroxy-octanoyl-ACP + NADP+  (cytosol)
   Genes: ICDCCJ07001_RS04165

33. 6-methyl-3-hydroxy-octanoyl-ACP hydro-lyase, EC 4.2.1.59
   6-methyl-3-hydroxy-octanoyl-ACP → 6-methyl-trans-oct-2-enoyl-ACP + H2O  (cytosol)

34. 6-methyl-trans-oct-2-enoyl-ACPNAD+ oxidoreductase (A-specific), EC 1.3.1.9
   6-methyl-trans-oct-2-enoyl-ACP + H+ + NADH → 6-methyl-octanoyl-ACP + NAD+  (cytosol)
   Genes: ICDCCJ07001_RS07035

35. 6-methyl-octanoyl-ACPmalonyl-[acyl-carrier-protein] C-acyltransferase (decarboxylating), EC 2.3.1.41
   6-methyl-octanoyl-ACP + H+ + Malonyl-[acyl-carrier protein] → 8-methyl-3-oxo-decanoyl-ACP + acyl carrier protein + CO2  (cytosol)
   Genes: (ICDCCJ07001_RS06625 or ICDCCJ07001_RS01555) and ICDCCJ07001_RS02150

36. 8-methyl-3-oxo-decanoyl-ACPNADP+ oxidoreductase, EC 1.1.1.100
   8-methyl-3-oxo-decanoyl-ACP + H+ + NADPH ⇌ 8-methyl-3-hydroxy-decanoyl-ACP + NADP+  (cytosol)
   Genes: ICDCCJ07001_RS04165

37. 8-methyl-3-hydroxy-decanoyl-ACP hydro-lyase, EC 4.2.1.59
   8-methyl-3-hydroxy-decanoyl-ACP → 8-methyl-trans-dec-2-enoyl-ACP + H2O  (cytosol)

38. 8-methyl-trans-dec-2-enoyl-ACPNAD+ oxidoreductase (A-specific), EC 1.3.1.9
   8-methyl-trans-dec-2-enoyl-ACP + H+ + NADH → 8-methyl-decanoyl-ACP + NAD+  (cytosol)
   Genes: ICDCCJ07001_RS07035

39. 8-methyl-decanoyl-ACPmalonyl-[acyl-carrier-protein] C-acyltransferase (decarboxylating), EC 2.3.1.41
   8-methyl-decanoyl-ACP + H+ + Malonyl-[acyl-carrier protein] → 10-methyl-3-oxo-dodecanoyl-ACP + acyl carrier protein + CO2  (cytosol)
   Genes: (ICDCCJ07001_RS01555 or ICDCCJ07001_RS06625) and ICDCCJ07001_RS02150

40. 10-methyl-3-oxo-dodecanoyl-ACPNADP+ oxidoreductase, EC 1.1.1.100
   10-methyl-3-oxo-dodecanoyl-ACP + H+ + NADPH ⇌ 10-methyl-3-hydroxy-dodecanoyl-ACP + NADP+  (cytosol)
   Genes: ICDCCJ07001_RS04165

41. 10-methyl-3-hydroxy-dodecanoyl-ACP hydro-lyase, EC 4.2.1.59
   10-methyl-3-hydroxy-dodecanoyl-ACP → 10-methyl-trans-dodec-2-enoyl-ACP + H2O  (cytosol)

42. 10-methyl-trans-dodec-2-enoyl-ACPNAD+ oxidoreductase (A-specific), EC 1.3.1.9
   10-methyl-trans-dodec-2-enoyl-ACP + H+ + NADH → 10-methyl-dodecanoyl-ACP + NAD+  (cytosol)
   Genes: ICDCCJ07001_RS07035

43. 10-methyl-dodecanoyl-ACPmalonyl-[acyl-carrier-protein] C-acyltransferase (decarboxylating), EC 2.3.1.41
   10-methyl-dodecanoyl-ACP + H+ + Malonyl-[acyl-carrier protein] → 12-methyl-3-oxo-tetra-decanoyl-ACP + acyl carrier protein + CO2  (cytosol)
   Genes: (ICDCCJ07001_RS01555 or ICDCCJ07001_RS06625) and ICDCCJ07001_RS02150

44. 12-methyl-3-oxo-tetra-decanoyl-ACPNADP+ oxidoreductase, EC 1.1.1.100
   12-methyl-3-oxo-tetra-decanoyl-ACP + H+ + NADPH ⇌ 12-methyl-3-hydroxy-tetra-decanoyl-ACP + NADP+  (cytosol)
   Genes: ICDCCJ07001_RS04165

45. 12-methyl-3-hydroxy-tetra-decanoyl-ACP hydro-lyase, EC 4.2.1.59
   12-methyl-3-hydroxy-tetra-decanoyl-ACP → 12-methyl-trans-tetra-dec-2-enoyl-ACP + H2O  (cytosol)

46. 12-methyl-trans-tetra-dec-2-enoyl-ACPNAD+ oxidoreductase (A-specific), EC 1.3.1.9
   12-methyl-trans-tetra-dec-2-enoyl-ACP + H+ + NADH → 12-methyl-tetra-decanoyl-ACP + NAD+  (cytosol)
   Genes: ICDCCJ07001_RS07035

47. 12-methyl-tetra-decanoyl-ACPmalonyl-[acyl-carrier-protein] C-acyltransferase (decarboxylating), EC 2.3.1.41
   12-methyl-tetra-decanoyl-ACP + H+ + Malonyl-[acyl-carrier protein] → 14-methyl-3-oxo-hexa-decanoyl-ACP + acyl carrier protein + CO2  (cytosol)
   Genes: ICDCCJ07001_RS02150 and (ICDCCJ07001_RS01555 or ICDCCJ07001_RS06625)

48. 14-methyl-3-oxo-hexa-decanoyl-ACPNADP+ oxidoreductase, EC 1.1.1.100
   14-methyl-3-oxo-hexa-decanoyl-ACP + H+ + NADPH ⇌ 14-methyl-3-hydroxy-hexa-decanoyl-ACP + NADP+  (cytosol)
   Genes: ICDCCJ07001_RS04165

49. 14-methyl-3-hydroxy-hexa-decanoyl-ACP hydro-lyase, EC 4.2.1.59
   14-methyl-3-hydroxy-hexa-decanoyl-ACP → 14-methyl-trans-hexa-dec-2-enoyl-ACP + H2O  (cytosol)

50. 14-methyl-trans-hexa-dec-2-enoyl-ACPNAD+ oxidoreductase (A-specific), EC 1.3.1.9
   14-methyl-trans-hexa-dec-2-enoyl-ACP + H+ + NADH → 14-methyl-hexa-decanoyl-ACP + NAD+  (cytosol)
   Genes: ICDCCJ07001_RS07035

51. 10-methyl-trans-undec-2-enoyl-ACPNAD+ oxidoreductase (A-specific), EC 1.3.1.9
   10-methyl-trans-undec-2-enoyl-ACP + H+ + NADH → 10-methyl-undecanoyl-ACP + NAD+  (cytosol)
   Genes: ICDCCJ07001_RS07035

52. 10-methyl-undecanoyl-ACPmalonyl-[acyl-carrier-protein] C-acyltransferase (decarboxylating), EC 2.3.1.41
   10-methyl-undecanoyl-ACP + H+ + Malonyl-[acyl-carrier protein] → 12-methyl-3-oxo-tridecanoyl-ACP + acyl carrier protein + CO2  (cytosol)
   Genes: (ICDCCJ07001_RS01555 or ICDCCJ07001_RS06625) and ICDCCJ07001_RS02150

53. 12-methyl-3-oxo-tridecanoyl-ACPNADP+ oxidoreductase, EC 1.1.1.100
   12-methyl-3-oxo-tridecanoyl-ACP + H+ + NADPH ⇌ 12-methyl-3-hydroxy-tridecanoyl-ACP + NADP+  (cytosol)
   Genes: ICDCCJ07001_RS04165

54. 12-methyl-trans-tridec-2-enoyl-ACPNAD+ oxidoreductase (A-specific), EC 1.3.1.9
   12-methyl-trans-tridec-2-enoyl-ACP + H+ + NADH → 12-methyl-tridecanoyl-ACP + NAD+  (cytosol)
   Genes: ICDCCJ07001_RS07035

55. 12-methyl-tridecanoyl-ACPmalonyl-[acyl-carrier-protein] C-acyltransferase (decarboxylating), EC 2.3.1.41
   12-methyl-tridecanoyl-ACP + H+ + Malonyl-[acyl-carrier protein] → 14-methyl-3-oxo-pentadecanoyl-ACP + acyl carrier protein + CO2  (cytosol)
   Genes: (ICDCCJ07001_RS01555 or ICDCCJ07001_RS06625) and ICDCCJ07001_RS02150

56. 14-methyl-3-oxo-pentadecanoyl-ACPNADP+ oxidoreductase, EC 1.1.1.100
   14-methyl-3-oxo-pentadecanoyl-ACP + H+ + NADPH ⇌ 14-methyl-3-hydroxy-pentadecanoyl-ACP + NADP+  (cytosol)
   Genes: ICDCCJ07001_RS04165

57. 14-methyl-trans-pentadec-2-enoyl-ACPNAD+ oxidoreductase (A-specific), EC 1.3.1.9
   14-methyl-trans-pentadec-2-enoyl-ACP + H+ + NADH → 14-methyl-pentadecanoyl-ACP + NAD+  (cytosol)
   Genes: ICDCCJ07001_RS07035

58. 4-methyl-trans-pent-2-enoyl-ACPNAD+ oxidoreductase (A-specific), EC 1.3.1.9
   4-methyl-trans-pent-2-enoyl-ACP + H+ + NADH → 4-methyl-pentanoyl-ACP + NAD+  (cytosol)
   Genes: ICDCCJ07001_RS07035

59. 4-methyl-pentanoyl-ACPmalonyl-[acyl-carrier-protein] C-acyltransferase (decarboxylating), EC 2.3.1.41
   4-methyl-pentanoyl-ACP + H+ + Malonyl-[acyl-carrier protein] → 6-methyl-3-oxo-heptanoyl-ACP + acyl carrier protein + CO2  (cytosol)
   Genes: ICDCCJ07001_RS02150 and (ICDCCJ07001_RS06625 or ICDCCJ07001_RS01555)

60. 6-methyl-3-oxo-heptanoyl-ACPNADP+ oxidoreductase, EC 1.1.1.100
   6-methyl-3-oxo-heptanoyl-ACP + H+ + NADPH ⇌ 6-methyl-3-hydroxy-heptanoyl-ACP + NADP+  (cytosol)
   Genes: ICDCCJ07001_RS04165

61. 6-methyl-trans-hept-2-enoyl-ACPNAD+ oxidoreductase (A-specific), EC 1.3.1.9
   6-methyl-trans-hept-2-enoyl-ACP + H+ + NADH → 6-methyl-heptanoyl-ACP + NAD+  (cytosol)
   Genes: ICDCCJ07001_RS07035

62. 6-methyl-heptanoyl-ACPmalonyl-[acyl-carrier-protein] C-acyltransferase (decarboxylating), EC 2.3.1.41
   6-methyl-heptanoyl-ACP + H+ + Malonyl-[acyl-carrier protein] → 8-methyl-3-oxo-nonanoyl-ACP + acyl carrier protein + CO2  (cytosol)
   Genes: (ICDCCJ07001_RS06625 or ICDCCJ07001_RS01555) and ICDCCJ07001_RS02150

63. 8-methyl-3-oxo-nonanoyl-ACPNADP+ oxidoreductase, EC 1.1.1.100
   8-methyl-3-oxo-nonanoyl-ACP + H+ + NADPH ⇌ 8-methyl-3-hydroxy-nonanoyl-ACP + NADP+  (cytosol)
   Genes: ICDCCJ07001_RS04165

64. 8-methyl-trans-non-2-enoyl-ACPNAD+ oxidoreductase (A-specific), EC 1.3.1.9
   8-methyl-trans-non-2-enoyl-ACP + H+ + NADH → 8-methyl-nonanoyl-ACP + NAD+  (cytosol)
   Genes: ICDCCJ07001_RS07035

65. 8-methyl-nonanoyl-ACPmalonyl-[acyl-carrier-protein] C-acyltransferase (decarboxylating), EC 2.3.1.41
   8-methyl-nonanoyl-ACP + H+ + Malonyl-[acyl-carrier protein] → 10-methyl-3-oxo-undecanoyl-ACP + acyl carrier protein + CO2  (cytosol)
   Genes: (ICDCCJ07001_RS01555 or ICDCCJ07001_RS06625) and ICDCCJ07001_RS02150

66. 10-methyl-3-oxo-undecanoyl-ACPNADP+ oxidoreductase, EC 1.1.1.100
   10-methyl-3-oxo-undecanoyl-ACP + H+ + NADPH ⇌ 10-methyl-3-hydroxy-undecanoyl-ACP + NADP+  (cytosol)
   Genes: ICDCCJ07001_RS04165

67. beta-ketoacyl-ACP synthase, EC 2.3.1.41
   Acetyl-ACP + H+ + Malonyl-[acyl-carrier protein] → acyl carrier protein + Acetoacetyl-ACP + CO2  (cytosol)
   Genes: ICDCCJ07001_RS02150 and (ICDCCJ07001_RS06625 or ICDCCJ07001_RS01555)

68. 3-oxoacyl-[acyl-carrier-protein] reductase (n-C4:0), EC 1.1.1.100
   Acetoacetyl-ACP + H+ + NADPH ⇌ (3R)-3-Hydroxyacyl-[acyl-carrier protein] + NADP+  (cytosol)
   Genes: ICDCCJ07001_RS04165

69. 3-hydroxyacyl-[acyl-carrier-protein] dehydratase (n-C4:0), EC 4.2.1.59
   (3R)-3-Hydroxyacyl-[acyl-carrier protein] → But-2-enoyl-[acyl-carrier protein] + H2O  (cytosol)

70. enoyl-[acyl-carrier-protein] reductase (NADH) (n-C4:0), EC 1.3.1.9
   But-2-enoyl-[acyl-carrier protein] + H+ + NADH → Butyryl-ACP (n-C4:0ACP) + NAD+  (cytosol)
   Genes: ICDCCJ07001_RS07035

71. 3-oxoacyl-[acyl-carrier-protein] synthase (n-C6:0), EC 2.3.1.41
   Butyryl-ACP (n-C4:0ACP) + H+ + Malonyl-[acyl-carrier protein] → 3-Oxohexanoyl-[acyl-carrier protein] + acyl carrier protein + CO2  (cytosol)
   Genes: (ICDCCJ07001_RS06625 or ICDCCJ07001_RS01555) and ICDCCJ07001_RS02150

72. 3-oxoacyl-[acyl-carrier-protein] reductase (n-C6:0), EC 1.1.1.100
   3-Oxohexanoyl-[acyl-carrier protein] + H+ + NADPH ⇌ (R)-3-Hydroxyhexanoyl-[acyl-carrier protein] + NADP+  (cytosol)
   Genes: ICDCCJ07001_RS04165

73. 3-hydroxyacyl-[acyl-carrier-protein] dehydratase (n-C6:0), EC 4.2.1.59
   (R)-3-Hydroxyhexanoyl-[acyl-carrier protein] → H2O + trans-Hex-2-enoyl-[acyl-carrier protein]  (cytosol)

74. enoyl-[acyl-carrier-protein] reductase (NADH) (n-C6:0), EC 1.3.1.9
   H+ + NADH + trans-Hex-2-enoyl-[acyl-carrier protein] → Hexanoyl-ACP (n-C6:0ACP) + NAD+  (cytosol)
   Genes: ICDCCJ07001_RS07035

75. 3-oxoacyl-[acyl-carrier-protein] synthase (n-C8:0), EC 2.3.1.41
   H+ + Hexanoyl-ACP (n-C6:0ACP) + Malonyl-[acyl-carrier protein] → 3-Oxooctanoyl-[acyl-carrier protein] + acyl carrier protein + CO2  (cytosol)
   Genes: ICDCCJ07001_RS02150 and (ICDCCJ07001_RS01555 or ICDCCJ07001_RS06625)

76. 3-oxoacyl-[acyl-carrier-protein] reductase (n-C8:0), EC 1.1.1.100
   3-Oxooctanoyl-[acyl-carrier protein] + H+ + NADPH ⇌ (R)-3-Hydroxyoctanoyl-[acyl-carrier protein] + NADP+  (cytosol)
   Genes: ICDCCJ07001_RS04165

77. 3-hydroxyacyl-[acyl-carrier-protein] dehydratase (n-C8:0), EC 4.2.1.59
   (R)-3-Hydroxyoctanoyl-[acyl-carrier protein] → H2O + trans-Oct-2-enoyl-[acyl-carrier protein]  (cytosol)

78. enoyl-[acyl-carrier-protein] reductase (NADH) (n-C8:0), EC 1.3.1.9
   H+ + NADH + trans-Oct-2-enoyl-[acyl-carrier protein] → NAD+ + Octanoyl-ACP (n-C8:0ACP)  (cytosol)
   Genes: ICDCCJ07001_RS07035

79. 3-oxoacyl-[acyl-carrier-protein] synthase (n-C10:0), EC 2.3.1.41
   H+ + Malonyl-[acyl-carrier protein] + Octanoyl-ACP (n-C8:0ACP) → 3-Oxodecanoyl-[acyl-carrier protein] + acyl carrier protein + CO2  (cytosol)
   Genes: (ICDCCJ07001_RS06625 or ICDCCJ07001_RS01555) and ICDCCJ07001_RS02150

80. 3-oxoacyl-[acyl-carrier-protein] reductase (n-C10:0), EC 1.1.1.100
   3-Oxodecanoyl-[acyl-carrier protein] + H+ + NADPH ⇌ (R)-3-Hydroxydecanoyl-[acyl-carrier protein] + NADP+  (cytosol)
   Genes: ICDCCJ07001_RS04165

81. 3-hydroxyacyl-[acyl-carrier-protein] dehydratase (n-C10:0), EC 4.2.1.59
   (R)-3-Hydroxydecanoyl-[acyl-carrier protein] → H2O + trans-Dec-2-enoyl-[acyl-carrier protein]  (cytosol)

82. enoyl-[acyl-carrier-protein] reductase (NADH) (n-C10:0), EC 1.3.1.9
   H+ + NADH + trans-Dec-2-enoyl-[acyl-carrier protein] → Decanoyl-ACP (n-C10:0ACP) + NAD+  (cytosol)
   Genes: ICDCCJ07001_RS07035

83. 3-oxoacyl-[acyl-carrier-protein] synthase (n-C12:0), EC 2.3.1.41
   Decanoyl-ACP (n-C10:0ACP) + H+ + Malonyl-[acyl-carrier protein] → 3-Oxododecanoyl-[acyl-carrier protein] + acyl carrier protein + CO2  (cytosol)
   Genes: (ICDCCJ07001_RS01555 or ICDCCJ07001_RS06625) and ICDCCJ07001_RS02150

84. 3-oxoacyl-[acyl-carrier-protein] reductase (n-C12:0), EC 1.1.1.100
   3-Oxododecanoyl-[acyl-carrier protein] + H+ + NADPH ⇌ (R)-3-Hydroxydodecanoyl-[acyl-carrier protein] + NADP+  (cytosol)
   Genes: ICDCCJ07001_RS04165

85. 3-hydroxyacyl-[acyl-carrier-protein] dehydratase (n-C12:0), EC 4.2.1.59
   (R)-3-Hydroxydodecanoyl-[acyl-carrier protein] → H2O + trans-Dodec-2-enoyl-[acyl-carrier protein]  (cytosol)

86. enoyl-[acyl-carrier-protein] reductase (NADH) (n-C12:0), EC 1.3.1.9
   H+ + NADH + trans-Dodec-2-enoyl-[acyl-carrier protein] → Dodecanoyl-ACP (n-C12:0ACP) + NAD+  (cytosol)
   Genes: ICDCCJ07001_RS07035

87. 3-oxoacyl-[acyl-carrier-protein] synthase (n-C14:0), EC 2.3.1.41
   Dodecanoyl-ACP (n-C12:0ACP) + H+ + Malonyl-[acyl-carrier protein] → 3-Oxotetradecanoyl-[acyl-carrier protein] + acyl carrier protein + CO2  (cytosol)
   Genes: (ICDCCJ07001_RS01555 or ICDCCJ07001_RS06625) and ICDCCJ07001_RS02150

88. 3-oxoacyl-[acyl-carrier-protein] reductase (n-C14:0), EC 1.1.1.100
   3-Oxotetradecanoyl-[acyl-carrier protein] + H+ + NADPH ⇌ (R)-3-Hydroxytetradecanoyl-[acyl-carrier protein] + NADP+  (cytosol)
   Genes: ICDCCJ07001_RS04165

89. 3-hydroxyacyl-[acyl-carrier-protein] dehydratase (n-C14:0), EC 4.2.1.59
   (R)-3-Hydroxytetradecanoyl-[acyl-carrier protein] → H2O + trans-Tetradec-2-enoyl-[acyl-carrier protein]  (cytosol)

90. enoyl-[acyl-carrier-protein] reductase (NADH) (n-C14:0), EC 1.3.1.9
   H+ + NADH + trans-Tetradec-2-enoyl-[acyl-carrier protein] → Myristoyl-ACP (n-C14:0ACP) + NAD+  (cytosol)
   Genes: ICDCCJ07001_RS07035

91. 3-oxoacyl-[acyl-carrier-protein] synthase (n-C16:0), EC 2.3.1.41
   H+ + Malonyl-[acyl-carrier protein] + Myristoyl-ACP (n-C14:0ACP) → 3-Oxohexadecanoyl-[acyl-carrier protein] + acyl carrier protein + CO2  (cytosol)
   Genes: ICDCCJ07001_RS02150 and (ICDCCJ07001_RS01555 or ICDCCJ07001_RS06625)

92. 3-oxoacyl-[acyl-carrier-protein] reductase (n-C16:0), EC 1.1.1.100
   3-Oxohexadecanoyl-[acyl-carrier protein] + H+ + NADPH ⇌ R-3-hydroxypalmitoyl-[acyl-carrier protein] + NADP+  (cytosol)
   Genes: ICDCCJ07001_RS04165

93. 3-hydroxyacyl-[acyl-carrier-protein] dehydratase (n-C16:0), EC 4.2.1.59
   R-3-hydroxypalmitoyl-[acyl-carrier protein] → H2O + trans-Hexadec-2-enoyl-[acyl-carrier protein]  (cytosol)

94. enoyl-[acyl-carrier-protein] reductase (NADH) (n-C16:0), EC 1.3.1.9
   H+ + NADH + trans-Hexadec-2-enoyl-[acyl-carrier protein] → NAD+ + Palmitoyl-ACP (n-C16:0ACP)  (cytosol)
   Genes: ICDCCJ07001_RS07035

95. 3-oxoacyl-[acyl-carrier-protein] synthase (n-C18:0), EC 2.3.1.41
   H+ + Malonyl-[acyl-carrier protein] + Palmitoyl-ACP (n-C16:0ACP) → 3-Oxooctadecanoyl-[acyl-carrier protein] + acyl carrier protein + CO2  (cytosol)
   Genes: (ICDCCJ07001_RS01555 or ICDCCJ07001_RS06625) and ICDCCJ07001_RS02150

96. 3-oxoacyl-[acyl-carrier-protein] reductase (n-C18:0), EC 1.1.1.100
   3-Oxooctadecanoyl-[acyl-carrier protein] + H+ + NADPH ⇌ (R)-3-Hydroxyoctadecanoyl-[acyl-carrier protein] + NADP+  (cytosol)
   Genes: ICDCCJ07001_RS04165

97. 3-hydroxyacyl-[acyl-carrier-protein] dehydratase (n-C18:0), EC 4.2.1.59
   (R)-3-Hydroxyoctadecanoyl-[acyl-carrier protein] → H2O + trans-octadec-2-enoyl-[acyl-carrier protein]  (cytosol)

98. enoyl-[acyl-carrier-protein] reductase (NADH) (n-C18:0), EC 1.3.1.9
   H+ + NADH + trans-octadec-2-enoyl-[acyl-carrier protein] → NAD+ + Octadecanoyl-ACP (n-C18:0ACP)  (cytosol)
   Genes: ICDCCJ07001_RS07035

Subsystem: Fatty acid synthesis